Central Metabolism in an organism or community that the file does not name
Subsystem of M10_S153.asm1 (Gibbons-Lab/2023_cdiff_venturelli), a genome-scale metabolic model of an organism or community that the file does not name. It holds 4 reactions and 2 genes.
The model file names no subsystems; reactions are grouped by the subsystem or pathway that their identifiers have in BiGG, VMH, KEGG or MetaCyc, so a group may be only a fragment of its pathway.

reaction | equation | compartment | EC | gene rule | PMID
ALOX: Oxidative decarboxylation of acetolacate chemical | (S)-2-Acetolactate + H+ + 0.5 O2 => CO2 + Diacetyl + H2O | cytosol | - | - | -
IBTMr: Isobutyryl-CoA mutase | Butanoyl-CoA <=> Isobutyryl-CoA | cytosol | 5.4.99.13 | - | -
PPDK: Pyruvate,phosphate dikinase. | ATP + Phosphate + Pyruvate => AMP + H+ + Phosphoenolpyruvate + Diphosphate | cytosol | 2.7.9.1 | M10_S153_k141_33_27 or M10_S153_k141_77_317 | -
VACOAI: Vinylacetyl-CoA Delta-isomerase | Vinylacetyl-CoA <=> Crotonoyl-CoA | cytosol | 5.3.3.3 | - | -